Arginine and proline metabolism in Lactococcus garvieae 21881
Subsystem of AGORA2 Lactococcus garvieae 21881, a genome-scale metabolic model of Lactococcus garvieae 21881, version 2.01. It holds 20 reactions and 20 genes.
Reactions are grouped by the subsystem they have in other AGORA2 strains.

1. 4-Guanidinobutanoate amidinohydrolase (4GBTAH)
   4-Guanidinobutanoate + H2O <=> 4-Aminobutanoate + Urea  (cytoplasm)
   Genes: LG21881_RS0102430

2. 5-deoxyadenosine nuclosidase (5DOAN)
   5-Deoxyadenosine + H2O => 5-deoxyribose + Adenine  (cytoplasm)

3. Arginine deiminase (ARGDA), EC 3.5.3.6
   L-arginine + H2O => L-citrulline + Ammonium  (cytoplasm)
   Genes: LG21881_RS0109815 or arcA [WP_003133654.1] or arcA [WP_003133654.1] or LG21881_RS0109815
   MetaNetX MNXR81722

4. Carbamate kinase (CBMKr), EC 2.7.2.2
   ATP + CO2 + Ammonium <=> ADP + Carbamoyl phosphate + 2 H+  (cytoplasm)
   Genes: WP_019292689.1 or LG21881_RS0109800
   MetaNetX MNXR81878

5. N-acetylornithine carbamoyltransferase (ACOCT), EC 2.1.3.9
   N(2)-acetyl-L-ornithine + Carbamoyl phosphate => N-Acetyl-L-citrulline + phosphate  (cytoplasm)
   Genes: WP_019291826.1 or LG21881_RS0103735
   MetaNetX MNXR8742

6. L-Erythro-4-Hydroxyglutamate:2-Oxoglutarate Aminotransferase (EHGLAT), EC 2.6.1.1
   2-Oxoglutarate + erythro-4-hydroxy-L-glutamate(1-) => 4-hydroxy-2-oxoglutarate(2-) + L-glutamate  (cytoplasm)
   Genes: LG21881_RS0109790 or WP_003133015.1 or LG21881_RS0102000
   MetaNetX MNXR33771

7. glutamate 5-kinase (GLU5K), EC 2.7.2.11
   ATP + L-glutamate => ADP + L-Glutamate 5-phosphate  (cytoplasm)
   Genes: 998087.5.1340.peg
   MetaNetX MNXR32778

8. Glutamate-5-semialdehyde dehydrogenase, reversible (G5SDr), EC 1.2.1.41
   L-Glutamate 5-phosphate + H+ + NADPH <=> L-Glutamate 5-semialdehyde + NADP+ + phosphate  (cytoplasm)
   Genes: 998087.5.1339.peg
   MetaNetX MNXR2454

9. ornithine transacetylase (ORNTAC), EC 2.3.1.35
   N(2)-acetyl-L-ornithine + L-glutamate <=> N-acetyl-L-glutamate(2-) + Ornithine  (cytoplasm)
   Genes: 998087.5.1646_17.peg
   MetaNetX MNXR32051

10. ornithine transaminase (ORNTA), EC 2.6.1.13
   2-Oxoglutarate + Ornithine => L-Glutamate 5-semialdehyde + L-glutamate  (cytoplasm)
   MetaNetX MNXR32050

11. gamma-glutamyl-gamma aminobutyric acid dehydrogenase (GGGABADr), EC 1.2.1.-
   gamma-glutamyl-gamma-butyraldehyde + H2O + NADP+ <=> gamma-glutamyl-gamma aminobutyric acid + 2 H+ + NADPH  (cytoplasm)
   Genes: LG21881_RS0111000 or WP_017370978.1
   MetaNetX MNXR2598

12. Gamma-glutamyl-gamma aminobutyric acid dehydrogenase, NAD (GGGABARr), EC 1.2.1.-
   gamma-glutamyl-gamma-butyraldehyde + H2O + NAD+ <=> gamma-glutamyl-gamma aminobutyric acid + 2 H+ + NADH  (cytoplasm)
   Genes: WP_017370978.1 or LG21881_RS0111000
   MetaNetX MNXR85589

13. methylthioadenosine nucleosidase (MTAN), EC 3.2.2.16
   5-Methylthioadenosine + H2O => 5-Methylthio-D-ribose + Adenine  (cytoplasm)
   Genes: LG21881_RS0108355 and LG21881_RS0108355
   MetaNetX MNXR3638

14. L-ProlineNADP+ 5-oxidoreductase (P5CRyr), EC 1.5.1.2
   NADP+ + L-proline <=> 1-Pyrroline-5-carboxylate + 2 H+ + NADPH  (cytoplasm)
   Genes: WP_017370559.1 or LG21881_RS0108375
   MetaNetX MNXR7299

15. L-ProlineNAD+ 5-Oxidoreductase (PRO1x), EC 1.5.1.2, 1.5.99.8
   NAD+ + L-proline => 1-Pyrroline-5-carboxylate + 2 H+ + NADH  (cytoplasm)
   Genes: WP_017370559.1 or LG21881_RS0108375
   Rhea 14108; KEGG R01248; MetaNetX MNXR102303

16. Spermidine:putrescine 4-aminobutyltransferase (PSCNABT)
   Putrescine + Spermidine <=> trimethylenediaminium + Homospermidine  (cytoplasm)
   Genes: WP_019291684.1

17. Putrescine:putrescine 4-aminobutyltransferase (ammonia-forming) (PTRCABT)
   2 Putrescine <=> Homospermidine + Ammonium  (cytoplasm)
   Genes: WP_019291684.1

18. Succinylarginine dihydrolase (SADH), EC 2.6.1.69
   2 H2O + 2 H+ + N2-Succinyl-L-arginine => CO2 + 2 Ammonium + N2-Succinyl-L-ornithine  (cytoplasm)
   Genes: arcA [WP_003133654.1] or LG21881_RS0109815
   MetaNetX MNXR84149

19. Spermidine acetyltransferase (SPMDAT1), EC 2.3.1.57
   Acetyl-CoA + Spermidine => N(1)-acetylspermidinium(2+) + CoA + H+  (cytoplasm)
   Genes: LG21881_RS0102425
   MetaNetX MNXR104491

20. Spermidine acetyltransferase (N8) (SPMDAT2), EC 2.3.1.57, 2.6.1.29
   Acetyl-CoA + Spermidine => CoA + H+ + N(8)-acetylspermidinium(2+)  (cytoplasm)
   Genes: LG21881_RS0102425
   MetaNetX MNXR104492